Escherichia_33 (cgj-tang/MAMBO_MCMC_run): Pyruvate metabolism
Organism: an organism or community that the file does not name
14 reactions and 23 genes.
The model file names no subsystems; reactions are grouped by the subsystem or pathway that their identifiers have in BiGG, VMH, KEGG or MetaCyc, so a group may be only a fragment of its pathway.

reaction | equation | compartment | EC | gene rule | PMID
rxn01834_c0: S Lactoylglutathione methylglyoxal lyase isomerizing | (R)-S-Lactoylglutathione <=> GSH + 2-Oxopropanal | cytosol_0 | 4.4.1.5 | kb|g.3206.peg.3544 | -
rxn01053_c0: (S)-lactaldehyde:NAD+ oxidoreductase | H2O + NAD + L-Lactaldehyde <=> NADH + 2 H+ + L-Lactate | cytosol_0 | 1.2.1.-, 1.2.1.21, 1.2.1.22 | (kb|g.3206.peg.1348) or (kb|g.3206.peg.2048) | -
rxn00145_c0: (S)-Lactate:ferricytochrome-c 2-oxidoreductase | 2 Cytochrome c3+ + L-Lactate <=> Pyruvate + 2 H+ + 2 Cytochrome c2+ | cytosol_0 | 1.1.2.3 | kb|g.3206.peg.4008 | -
rxn00157_c0: Acetyl-CoA:formate C-acetyltransferase | Acetyl-CoA + Formate <=> CoA + Pyruvate | cytosol_0 | 2.3.1.54 | ((kb|g.3206.peg.171) or (kb|g.3206.peg.4119) or (kb|g.3206.peg.738) or (kb|g.3206.peg.3267) or (kb|g.3206.peg.1723)) or ((kb|g.3206.peg.30) or (kb|g.3206.peg.4419) or (kb|g.3206.peg.1852)) | -
rxn00146_c0: Lactate ferricytochrome c 2 oxidoreductase | 2 Cytochrome c3+ + D-Lactate <=> Pyruvate + 2 H+ + 2 Cytochrome c2+ | cytosol_0 | 1.1.2.4 | (kb|g.3206.peg.4293) or (kb|g.3206.peg.2155) | -
rxn00147_c0: ATP:pyruvate,water phosphotransferase | H2O + ATP + Pyruvate => Phosphate + AMP + Phosphoenolpyruvate + H+ | cytosol_0 | 2.7.9.2 | kb|g.3206.peg.3369 | -
rxn00251_c0: Orthophosphate:oxaloacetate carboxyl-lyase (phosphorylating) | Phosphate + Oxaloacetate + 2 H+ <=> H2O + CO2 + Phosphoenolpyruvate | cytosol_0 | 4.1.1.31 | kb|g.3206.peg.614 | -
rxn00500_c0: Lactate NAD oxidoreductase | NAD + D-Lactate <=> NADH + Pyruvate + H+ | cytosol_0 | 1.1.1.28 | (kb|g.3206.peg.4293) or (kb|g.3206.peg.2155) | -
rxn00330_c0: L-Malate glyoxylate-lyase (CoA-acetylating) | H2O + Acetyl-CoA + Glyoxalate => CoA + H+ + L-Malate | cytosol_0 | 2.3.3.9, 4.1.3.2 | (kb|g.3206.peg.4385) or (kb|g.3206.peg.2260) | -
rxn00161_c0: (S)-Malate:NADP+ oxidoreductase(oxaloacetate-decarboxylating) | NADP + L-Malate => NADPH + CO2 + Pyruvate | cytosol_0 | 1.1.1.40 | kb|g.3206.peg.74 | -
rxn00159_c0: (S)-Malate:NADP+ oxidoreductase(oxaloacetate-decarboxylating) | NAD + L-Malate => NADH + CO2 + Pyruvate | cytosol_0 | 1.1.1.38, 1.1.1.39 | kb|g.3206.peg.694 | -
rxn00935_c0: (S)-Malate:(acceptor) oxidoreductase | FAD + L-Malate <=> Oxaloacetate + FADH2 | cytosol_0 | 1.1.5.4 | kb|g.3206.peg.1365 | -
rxn01274_c0: S-(2-Hydroxyacyl)glutathione hydrolase | H2O + (R)-S-Lactoylglutathione => GSH + H+ + D-Lactate | cytosol_0 | 3.1.2.6 | kb|g.3206.peg.1619 | -
rxn00227_c0: Acetyl phosphate phosphohydrolase | H2O + Acetylphosphate => Phosphate + Acetate + 2 H+ | cytosol_0 | 3.6.1.7 | kb|g.3206.peg.419 | -